Reactions with no subsystem in Streptococcus pyogenes STAB902
Subsystem of 1437007.3 (emmamglass/Bacterial_Pathogens_GENRE_Database), a genome-scale metabolic model of Streptococcus pyogenes STAB902. It holds 119 reactions and 108 genes.
The model names genes by KEGG entries, such as asoc:CB4_03438. These are probably homologs, not this organism's own genes.

- 2 GTP <=> 2 PPi + cdiGMP + 2 H+ in the cytosol. Pled (EC 2.7.7.65), encoded by asoc:CB4_03438 or mac:MA_2445 or pfac:PFJ30894_00939 or chit:FW415_19480 or nam:NAMH_1049.
- tRNA uridine + C15812 + ATP <=> C15811 + tRNA containing s2U + PPi + AMP in the cytosol. [enzyme]-S-sulfanylcysteine:tRNA-uridine sulfurtransferase(ATP-hydrolysing) (EC 2.8.1.4), encoded by spg:SpyM3_1840.
- Glycine + 5-Formyltetrahydrofolate + AH2 + tRNA containing s2U <=> A + tRNA containing cnm5s2U + H2O + Tetrahydrofolate in the cytosol. tRNA uridine 5-carboxymethylaminomethyl modification, encoded by ipo:Ilyop_1902 or bbay:A4V04_10485 or tav:G4V39_07830 or spg:SpyM3_0752 or dvn:HQ394_10075 or spg:SpyM3_1838 or chz:CHSO_3588 or fcl:A4G17_03935 or lrm:LRC_19570.
- ADPglucose <=> Amylose + ADP in the cytosol. Starch Synthase (EC 2.4.1.21), encoded by cyo:CD187_05770.
- 5 D-Glucose + Amylose <=> H2O + 5 Maltose in the cytosol. 1,4-alpha-D-Glucan:1,4-alpha-D-glucan 4-alpha-D-glycosyltransferase (EC 2.4.1.25), no gene assigned.
- Citrate <=> Acetate + Oxaloacetate in the cytosol. Citrate Oxaloacetate-Lyase (Forming Acetate From The Pro-S Carboxymethyl Group Of Citrate) (EC 4.1.3.6), encoded by spg:SpyM3_0834 or spg:SpyM3_0833 or spg:SpyM3_0832.
- H2S2O3 + O-Acetyl-L-serine + trdrd <=> Acetate + H+ + Sulfite + L-Cysteine + trdox in the cytosol. O3-Acetyl-L-serine acetate-lyase (adding hydrogen sulfide) (EC 2.5.1.47, 2.5.1.49), encoded by spg:SpyM3_1363 or mbry:B1812_01580.
- Citrate (pro-3S)-lyase (thiol form) + ATP + Acetate <=> Citrate (pro-3S)-lyase (acetyl form) + PPi + AMP + H+ in the cytosol. Acetate:citrate-(pro-3S)-lyase(thiol-form) ligase (AMP-forming) (EC 6.2.1.22), encoded by spg:SpyM3_0837.
- 3 H2O + NADP + H2S <=> NADPH + 5 H+ + Sulfite in the cytosol. Hydrogen Sulfide Nadp Oxidoreductase, encoded by ble:BleG1_0799 or rpc:RPC_0660.
- 0.4928 L-Glutamate + 0.7723 Glycine + 0.5051 L-Alanine + 0.6114 L-Lysine + 0.2801 L-Aspartate + 0.3653 L-Arginine + 0.4928 L-Glutamine + 0.4091 L-Serine + 0.2145 L-Methionine + 0.1028 L-Tryptophan + 0.3329 L-Phenylalanine + 0.2097 L-Tyrosine + 0.1073 L-Cysteine + 0.6555 L-Leucine + 0.1546 L-Histidine + 0.3041 L-Proline + 0.2801 L-Asparagine + 0.5807 L-Valine + 0.3526 L-Threonine + 0.5107 L-Isoleucine <=> Protein in the cytosol. Protein synthesis (B. subtilis), no gene assigned.
- Protein <=> L-Glutamyl-tRNA-Glu in the cytosol. rxn05787, no gene assigned.
- 33 ATP + 26 L-Glutamate + 12 tRNA-Glu <=> 22 PPi + 43 AMP + 39 H+ + 6 L-Glutamyl-tRNA-Glu in the cytosol. L Glutamate Trna Glu Ligase Amp Forming, no gene assigned.
- 1.527 L-Glutamate + 0.044 Glycine + 1.153 L-Alanine + 5.7e-05 L-Lysine + 0.414 L-Aspartate + 0.096 L-Arginine + 0.612 L-Serine + 0.123 L-Methionine + 0.004 L-Tryptophan + 0.313 L-Phenylalanine + 0.244 L-Tyrosine + 1.509 L-Leucine + 0.091 L-Histidine + 0.762 L-Proline + 0.249 L-Valine + 0.175 L-Threonine + 0.464 L-Isoleucine + 0.031 L-Cystine <=> Protein in the cytosol. Protein Synthesis C, no gene assigned.
- N6,N6,N6-Trimethyl-L-lysine + Protein <=> Protein N6,N6,N6-trimethyl-L-lysine + H2O in the cytosol. Ubiquitin Thiolesterase Otubain-Like Protein (EC 3.4.-.-), no gene assigned.
- Dethiobiotin + 2 S-Adenosyl-L-methionine + L-Cysteine => L-Alanine + 2 L-Methionine + BIOT + 2 Deoxyadenosine in the cytosol. biotin-synthase--ala-L-producing, no gene assigned.
- N-Acetylmuramoyl-Ala + H2O <=> N-Acetyl-D-muramoate + L-Alanine in the cytosol. N-Acetylmuramoyl-Ala amidohydrolase (EC 3.5.1.28), encoded by aoe:Clos_2439 or aur:HMPREF9243_1865 or ciu:G4D55_17695 or cdj:BFC22_03470 or strn:SNAG_0077 or bsca:BBSC_0437 or bcx:BCA_2566.
- Pyridoxine phosphate + Selenocysteine <=> Pyridoxal phosphate + L-Alanine + H+ + Selenide in the cytosol. Selenocysteine reductase, no gene assigned.
- 0.5 L-Alanine + 0.25 L-Arginine + 0.5 L-Asparagine + 0.5 L-Aspartate + 0.05 L-Cysteine + 0.25 L-Glutamine + 0.5 L-Glutamate + 0.5 Glycine + 0.05 L-Histidine + 0.5 L-Isoleucine + 0.5 L-Leucine + 0.5 L-Lysine + 0.25 L-Methionine + 0.5 L-Phenylalanine + 0.25 L-Proline + 0.5 L-Serine + 0.5 L-Threonine + 0.05 L-Tryptophan + 0.25 L-Tyrosine + 0.5 L-Valine + H2O + 20 ATP => Protein biosynthesis + 20 ADP + 20 Phosphate in the cytosol. Protein biosynthesis, no gene assigned.
- 0.4 Protein biosynthesis + 0.15 RNA transcription + 0.05 DNA replication + 0.05 Lipid + 0.2 Cell Wall polymer + 0.2 Cofactor Pool + 20 H2O + 20 ATP => Biomass + 20 ADP + 20 Phosphate in the cytosol. Biomass Reaction, no gene assigned.
- L-Methionine + H+ => S-Adenosyl-L-methionine + Homocysteine in the cytosol. rxn45088_c (EC 2.1.1.10), no gene assigned.
- S-Adenosyl-L-methionine + rRNA <=> rRNA containing N2-methylguanine + S-Adenosyl-homocysteine in the cytosol. S-adenosyl-L-methionine:rRNA (guanine-N2-)-methyltransferase (EC 2.1.1.171, 2.1.1.172, 2.1.1.173), encoded by saca:FFV09_07745 or mff:MFFC18_28560 or salh:HMF8227_01425 or spg:SpyM3_0870 or sanw:G7063_09870 or lhi:JP39_02465 or spy:SPy_1538 or dsf:UWK_00711.
- S-Adenosyl-L-methionine + tRNA guanine <=> tRNA containing N1-methylguanine + S-Adenosyl-homocysteine + H+ in the cytosol. S-Adenosyl-L-methionine:tRNA (guanine-N1-)-methyltransferase, encoded by mmet:MCMEM_1464 or spg:SpyM3_0574.
- Cobalt-precorrin 6B + 2 S-Adenosyl-L-methionine <=> Cobalt-precorrin 8 + CO2 + 2 S-Adenosyl-homocysteine + H+ in the cytosol. precorrin-6Y C5,15-methyltransferase (decarboxylating) (EC 2.1.1.132), encoded by mfe:Mefer_0878 or ful:C4N20_15065 or eav:EH197_13965.
- 3 S-Adenosyl-L-methionine + Glycine <=> BET + 3 S-Adenosyl-homocysteine + 3 H+ in the cytosol. Glycine/Sarcosine/Dimethylglycine N-Methyltransferase (EC 2.1.1.162), no gene assigned.
- 0.005 Mn2+ + 0.005 Na+ + 0.005 K+ + 0.005 BIOT + 0.005 PAN + 0.005 Pyridoxol + 0.005 Folate + 0.005 Nicotinamide + 0.005 ABEE + 0.005 Riboflavin + 0.005 Thiamin + 0.005 Co2+ + 0.005 Mg + 0.005 Ca2+ + 0.005 Fe2+ + 0.005 Cl- + 0.005 Acetyl-CoA + 0.0005 CoA + 0.0005 FAD + 0.005 NAD + 0.005 NADH + 0.005 NADP + 0.005 NADPH + 0.005 ATP + 0.005 ADP + 0.5 Phosphate + 0.005 PPi + 0.005 GTP + 0.005 GDP => Cofactor Pool in the cytosol. Cofactor Pool, no gene assigned.
- 2 L-Cysteine => 2 H+ + L-Cystine in the cytosol. rxn11118, no gene assigned.
- 2'-Deoxyribonucleoside triphosphate + H2O + trdox <=> Ribonucleoside triphosphate + trdrd in the cytosol. 2'-Deoxyribonucleoside Triphosphate:Oxydized-Thioredoxin 2'-Oxidoreductase (EC 1.17.4.2), encoded by cace:CACET_c36640.
- UDP-glucose + H2O + NAD => UDPglucuronate + NADH + 4 H+ in the cytosol. Udp Glucose Nad 6 Oxidoreductase, encoded by spg:SpyM3_0385 or sst:SSUST3_0748 or spg:SpyM3_1852.
- 1,2-Diacyl-3-O-(alpha-D-glucopyranosyl)-sn-glycerol + UDP-glucose <=> Glcalpha1->2Glcalpha1->3acyl2Gro + UDP in the cytosol. Udp-Glucose:1,2-Diacyl-3-O-(Alpha-D-Glucopyranosyl)-Sn-Glycerol (1->2) Glucosyltransferase (EC 2.4.1.208), encoded by abae:CL176_09770 or spy:SPy_0515.
- Purine + Ribose 1-phosphate => Nebularine + Phosphate in the cytosol. Purine-Nucleoside:Phosphate Ribosyltransferase (EC 2.4.2.1), encoded by spy:SPy_0892 or spy:SPy_0894.
- Adenylylselenate + ATP <=> 3'-Phosphoadenylylselenate + ADP + H+ in the cytosol. ATP:adenylylsulfate 3'-phosphotransferase (EC 2.7.1.25), encoded by gur:Gura_3828 or gdj:Gdia_3126 or bvl:BF3285c1_0489 or fer:FNB15_04195.
- tRNA precursor + ATP + 2 CTP <=> tRNA with a 3' CCA end + 3 PPi in the cytosol. CTP,CTP,ATP:tRNA cytidylyl,cytidylyl,adenylyltransferase (EC 2.7.7.72), encoded by asac:ATHSA_1830 or cni:Calni_0967 or jpo:G7058_11125 or spg:SpyM3_0587.
- tRNA with a 3' CC + ATP <=> PPi + H+ + tRNA with a 3' CCA end in the cytosol. ATP:tRNA adenylyltransferase (EC 2.7.7.72), encoded by asac:ATHSA_1830 or cni:Calni_0967 or jpo:G7058_11125 or spg:SpyM3_0587.
- CTP + tRNA precursor <=> tRNA with a 3' cytidine + PPi in the cytosol. CTP:tRNA cytidylyltransferase (EC 2.7.7.72), encoded by asac:ATHSA_1830 or cni:Calni_0967 or jpo:G7058_11125 or spg:SpyM3_0587.
- CTP + tRNA with a 3' cytidine <=> tRNA with a 3' CC + PPi + H+ in the cytosol. CTP:tRNA cytidylyltransferase (EC 2.7.7.72), encoded by asac:ATHSA_1830 or cni:Calni_0967 or jpo:G7058_11125 or spg:SpyM3_0587.
- L-Serine + tRNA(Sec) + ATP <=> L-Seryl-tRNA(Sec) + 2 ADP + PPi + AMP in the cytosol. L-serine:tRNASec ligase (AMP-forming) (EC 6.1.1.11), encoded by spg:SpyM3_1516.
- NADH + H+ + Oxidized glutathione <=> NAD + 2 GSH in the cytosol. glutathione-disulfide reductase (EC 1.8.1.7), encoded by spg:SpyM3_0546.
- GSH + 2-(S-Glutathionyl)acetyl chloride <=> 2-(S-Glutathionyl)acetyl glutathione in the cytosol. 2-(S-Glutathionyl)acetyl chloride:glutathione R-transferase (EC 2.5.1.18), no gene assigned.
- Base Q + tRNA guanine <=> tRNA queuine + Guanine in the cytosol. tRNA-guanine:queuine tRNA-ribosyltransferase (EC 2.4.2.29), encoded by spm:spyM18_0189 or psf:PSE_3210.
- H2O + 1,3-Bisphospho-D-glycerate => Phosphate + H+ + 3-Phosphoglycerate in the cytosol. Acylphosphatase (EC 3.6.1.7), encoded by spm:spyM18_0405.
- DNA 5'-phosphate + NAD <=> DNA + AMP + Nicotinamide ribonucleotide in the cytosol. (Deoxyribonucleotide)n:5'-phospho-(deoxyribonucleotide)m ligase (AMP-forming, NMN-forming) (EC 6.5.1.2), encoded by rum:CK1_05510 or spg:SpyM3_0491.
- DNA 5'-phosphate + ATP <=> PPi + AMP + DNA in the cytosol. (Deoxyribonucleotide)n:5'-phospho-(deoxyribonucleotide)m ligase (AMP-forming) (EC 6.5.1.1), encoded by phh:AFB00_26510 or mgos:DIU38_006105.
- Dihydrolipoamide + NAD <=> Lipoamide + NADH + H+ in the cytosol. Dihydrolipoamide Dehydrogenase (EC 1.8.1.4), encoded by spg:SpyM3_0664.
- H+ + 3-Methyl-2-oxobutanoate + Lipoamide => S-(2-Methylpropionyl)-dihydrolipoamide + CO2 in the cytosol. 3-Methyl-2-Oxobutanoate:Lipoamide Oxidoreductase(Decarboxylating And Acceptor-2-Methylpropanoylating) (EC 1.2.4.4), encoded by phm:PSMK_10410.
- 2-Oxo-3-methylvalerate + H+ + Lipoamide <=> S-(2-Methylbutanoyl)-dihydrolipoamide + CO2 in the cytosol. 2-oxoisovalerate dehydrogenase, putative / 3-methyl-2-oxobutanoate dehydrogenase, putative / branched-chain alpha-keto acid dehydrogenase E1 alpha subunit, putative (EC 1.2.4.4), encoded by phm:PSMK_10410.
- 4MOP + Lipoamide <=> S-(3-Methylbutanoyl)-dihydrolipoamide-E + CO2 in the cytosol. 4-Methyl-2-Oxopentanoate:[Dihydrolipoyllysine-Residue (2-Methylpropanoyl)Transferase] Lipoyllysine 2-Oxidoreductase (Decarboxylating, Acceptor-2-Methylpropanoylating) (EC 1.2.4.4), encoded by phm:PSMK_10410.
- Pyruvate + H+ + Lipoamide => CO2 + S-Acetyldihydrolipoamide in the cytosol. PYRUVATEDECARB-RXN (EC 1.2.4.1), encoded by spz:M5005_Spy0752 or spm:spyM18_1009.
- NAD + 4-(Phosphonooxy)-threonine => NADH + CO2 + 3-Amino-2-oxopropyl phosphate in the cytosol. 4-(phosphonooxy)threonine:NAD oxidoreductase (EC 1.1.1.262), encoded by rhj:HZY79_12550.
- [Protein]-L-serine + UDP-N-acetylglucosamine <=> [Protein]-3-O-(N-acetyl-D-glucosaminyl)-L-serine + UDP in the cytosol. UDP-N-acetyl-D-glucosamine:protein-O-beta-N-acetyl-D-glucosaminyl transferase (EC 2.4.1.255), encoded by boh:AKI39_10420.
- cellobiose 6-phoshate + H2O <=> beta-D-Glucose + beta-D-Glucose 6-phosphate in the cytosol. 6-Phospho-Beta-D-Glucosyl-(1->4)-D-Glucose 6-Phosphoglucohydrolase (EC 3.2.1.86), encoded by spg:SpyM3_1007 or spg:SpyM3_0405.
- Monocarboxylic acid amide + H2O <=> Carboxylic acid + NH3 in the cytosol. Monocarboxylic acid amide amidohydrolase (EC 3.5.1.4), encoded by spg:SpyM3_0618 or lagg:B0E33_10030 or vei:Veis_0353.
- 2 Mevalonic acid + 9 ATP => 9 5-phosphomevalonate + 9 ADP + 11 H+ in the cytosol. Atp R Mevalonate 5 Phosphotransferase, encoded by spg:SpyM3_0595.
- UDP-glucose <=> UDP + Cellulose in the cytosol. Cellulose Synthase (Udp-Forming) (EC 2.4.1.12), encoded by bgy:BGLY_4536.
- 2 Cellulose + H2O <=> CELB in the cytosol. R06200 (EC 3.2.1.4, 3.2.1.91), encoded by kcr:Kcr_1605.
- 2-Dehydro-D-galactonate + NADP <=> 2,5-diketo-D-gluconate + NADPH + H+ in the cytosol. 2-dehydro-L-idonate:NADP+ 5-oxidoreductase (EC 1.1.1.274), encoded by shy:SHJG_0670.
- H2O + ATP + Selenomethionine <=> Se-Adenosylselenomethionine + Phosphate + PPi + H+ in the cytosol. Atp:L-Selenomethione S-Adenosyltransferase (EC 2.5.1.6), encoded by spy:SPy_0538 or spg:SpyM3_1034.
- Protein asparagine + Oligosaccharide-PP-Dol <=> Glycoprotein with the oligosaccharide chain attached by N-glycosyl linkage to protein L-asparagine + Dolichyl diphosphate in the cytosol. Dolichyl-Diphosphooligosaccharide:Protein-L-Asparagine Oligopolysaccharidotransferase (EC 2.4.1.119, 2.4.99.18), encoded by nfn:NFRAN_1376 or nga:Ngar_c06000.
- 5beta-Cholestane-3alpha,7alpha,26-triol + NAD <=> 3alpha,7alpha-Dihydroxy-5beta-cholestan-26-al + NADH + H+ in the cytosol. rxn03282 (EC 1.1.1.1), encoded by std:SPPN_10495.
- 3 Quinolinate + H+ + 5 PRPP => 13 CO + 6 PPi + 3 Nicotinate ribonucleotide in the cytosol. Nicotinate Nucleotide Pyrophosphate Phosphoribosyltransferase Carboxylating, encoded by spg:SpyM3_1013.
- Cyanoglycoside + H2O <=> Cyanohydrin + D-Glucose in the cytosol. Cyanoglycoside glucohydrolase (EC 3.2.1.21), encoded by noa:BKM31_32915 or spg:SpyM3_1293.
- Galactose + D-Glucose => LACT + H2O in the cytosol. B-Galactosidase (EC 3.2.1.108, 3.2.1.23), encoded by spg:SpyM3_1285.
- Dextrin + 2 H2O <=> 2 ALPHA-D-GLUCOSE in the cytosol. Isomaltase (EC 3.2.1.10), encoded by tur:AT726_07565.
- H2O + Dextrin <=> ALPHA-D-GLUCOSE in the cytosol. R06199 (EC 3.2.1.10, 3.2.1.3), encoded by tur:AT726_07565.
- ATP + N-Acetyl-beta-D-glucosamine <=> 2-acetamido-2-deoxy-1-O-phosphonato-alpha-D-glucopyranose + ADP + H+ in the cytosol. ATP:N-acetyl-D-glucosamine 1-phosphotransferase (EC 2.7.1.162), encoded by sgn:SGRA_0649 or cgrn:4412665_01849.
- ATP + D-Fructose <=> ADP + H+ + D-fructose-6-phosphate in the cytosol. Fructokinase (EC 2.7.1.1, 2.7.1.4), encoded by spg:SpyM3_1567.
- [tRNA(Ile2)]-cytidine34 + ATP + L-Lysine <=> [tRNA(Ile2)]-lysidine34 + H2O + PPi + AMP in the cytosol. L-lysine:[tRNA(Ile2)]-cytidine34 ligase (AMP-forming) (EC 6.3.4.19), encoded by sps:SPs0011.
- H2O + UDPMurAc(oyl-L-Ala-D-gamma-Glu-L-Lys-D-Ala-D-Ala) <=> UDP-N-acetylmuramoyl-L-alanyl-D-glutamyl-L-lysyl-D-alanine + D-Alanine in the cytosol. UDP-N-acetylmuramoyl-L-alanyl-gamma-D-glutamyl-L-lysyl-D-alanyl-D-alanine carboxypeptidase, no gene assigned.
- H2O + UDP-N-acetylmuramoyl-L-alanyl-D-glutamyl-L-lysyl-D-alanyl-D-alanine <=> UDP-N-acetylmuramoyl-L-alanyl-D-glutamyl-L-lysyl-D-alanine + D-Alanine in the cytosol. Udp-N-Acetylmuramoyl-L-Alanyl-Gamma-D-Glutamyl-L-Lysyl-D-Alanyl-D-Alanine Carboxypeptidase (EC 3.4.17.8), no gene assigned.
- Dihydromonacolin L => 11 NADPH + S-Adenosyl-L-methionine + Acetyl-CoA + 10 H+ + 8 Malonyl-CoA in the cytosol. acyl-CoA:malonyl-CoA C-acyltransferase (decarboxylating, oxoacyl- (EC 2.3.1.161), no gene assigned.
- Carboxybiotin-carboxyl-carrier protein + Acetyl-CoA <=> Malonyl-CoA + Holo-[carboxylase] in the cytosol. Acetyl-Coa Carboxylase (Biotin-Dependent) (EC 6.4.1.2), encoded by spg:SpyM3_1518 or spg:SpyM3_1517.
- ATP + H2CO3 + Holo-[carboxylase] <=> ADP + Phosphate + H+ + Carboxybiotin-carboxyl-carrier protein in the cytosol. biotin carboxylase (EC 6.3.4.14), encoded by spg:SpyM3_1519.
- Octanoyl-CoA + 3 H2O + 3 NAD + 3 O2 + 3 CoA <=> 3 NADH + 4 Acetyl-CoA + 3 H2O2 + 3 H+ in the cytosol. fatty acid oxidation (octanoyl-CoA), peroxisomal, no gene assigned.
- 8 NADH + PPi + AMP + 9 Acetyl-CoA + 9 H+ + 8 FADH2 => 8 H2O + ATP + 8 NAD + 9 CoA + 8 FAD + ocdca in the cytosol. Fatty acid oxidation (octadecanoate), no gene assigned.
- 1,2-dioctadecanoyl-sn-glycerol 3-phosphate + H2O <=> ocdca + 1-octadecanoyl-sn-glycerol 3-phosphate + 2 H+ in the cytosol. Phospholipase A2 (phosphatidate, n-C18:0) (periplasm) (EC 3.1.1.4), no gene assigned.
- ATP + ocdca + ACP <=> PPi + AMP in the cytosol. rxn45209_c, no gene assigned.
- H2O + 1-octadecanoyl-sn-glycerol 3-phosphate <=> H+ + Glycerol-3-phosphate + ocdca in the cytosol. Lysophospholipase L1 (2-acylglycerophosphotidate, n-C18:0) (periplasm) (EC 3.1.1.5), no gene assigned.
- Glycerol-3-phosphate + Acyl-[acyl-carrier protein] <=> 1-Acyl-sn-glycerol 3-phosphate + ACP in the cytosol. acyl-ACP:sn-glycerol-3-phosphate 1-O-acyltransferase (EC 2.3.1.15), encoded by spy:SPy_0022 or spy:SPy_0908.
- Acyl-[acyl-carrier protein] + 1-Acyl-sn-glycerol 3-phosphate <=> 1,2-diacyl-sn-glycerol 3-phosphate + ACP in the cytosol. acyl-ACP:1-acyl-sn-glycerol-3-phosphate 2-O-acyltransferase (EC 2.3.1.51), encoded by spg:SpyM3_1075.
- SALC + ATP + ACP <=> PPi + AMP in the cytosol. rxn42534_c, no gene assigned.
- 18 H+ + 15 Butyryl-ACP + 4 Malonyl-acyl-carrierprotein- <=> 4 CO2 + 4 3-Oxohexanoyl-[acp] + 15 ACP in the cytosol. Butyryl [Acyl Carrier Protein] Malonyl [Acyl Carrier Protein] C Acyltransferase Decarboxylating, no gene assigned.
- ATP + L-Threonine + ACP <=> PPi + AMP in the cytosol. rxn43204_c, no gene assigned.
- Glycerol-3-phosphate + Myristoyl-ACP <=> 1-tetradecanoyl-sn-glycerol 3-phosphate + ACP in the cytosol. glycerol-3-phosphate acyltransferase (C14:0) (EC 2.3.1.15), no gene assigned.
- 1-tetradecanoyl-sn-glycerol 3-phosphate + H+ + Myristoyl-ACP <=> 1,2-ditetradecanoyl-sn-glycerol 3-phosphate + ACP in the cytosol. 1-tetradecanoyl-sn-glycerol 3-phosphate O-acyltransferase (n-C14:0) (EC 2.3.1.51), no gene assigned.
- H+ + Malonyl-acyl-carrierprotein- + Acyl-[acyl-carrier protein] <=> CO2 + ACP in the cytosol. rxn41040_c (EC 2.3.1.179, 2.3.1.41), no gene assigned.
- CoA <=> Adenosine 3-5-bisphosphate + ACP in the cytosol. holo-[acyl-carrier protein] synthase, no gene assigned.
- Adenosine 3-5-bisphosphate + H2O => Phosphate + AMP in the cytosol. 3'(2'),5'-BISPHOSPHATE-NUCLEOTIDASE-RXN (EC 3.1.3.7), encoded by roc:HF520_08895 or spg:SpyM3_0470 or dal:Dalk_2742 or kst:KSMBR1_2007.
- ATP + 1,2-Diacyl-sn-glycerol ditetradecanoyl <=> 1,2-ditetradecanoyl-sn-glycerol 3-phosphate + ADP in the cytosol. diacylglycerol kinase (n-C14:0) (EC 2.7.1.107), no gene assigned.
- CDP-1,2-ditetradecanoylglycerol + H2O <=> CMP + H+ + 1,2-ditetradecanoyl-sn-glycerol 3-phosphate in the cytosol. CDP-Diacylglycerol pyrophostatase (n-C14:0) (EC 3.6.1.26), no gene assigned.
- CDP-1,2-ditetradecanoylglycerol + Glycerol-3-phosphate <=> CMP + Phosphatidylglycerophosphate ditetradecanoyl in the cytosol. Phosphatidylglycerol synthase (n-C14:0) (EC 2.7.8.5), no gene assigned.
- 0.005 Phosphatidylglycerophosphate ditetradecanoyl + 0.005 Phosphatidylglycerophosphate dihexadecanoyl + 0.005 Phosphatidylglycerol dioctadecanoyl + 0.005 Diglucosyl-1,2 dipalmitoylglycerol + 0.005 Diglucosyl-1,2 dimyristoylglycerol + 0.005 Monoglucosyl-1,2 dipalmitoylglycerol + 0.005 Monoglucosyl-1,2 dimyristoylglycerol => Lipid in the cytosol. Lipid composition, no gene assigned.
- Glycerol-3-phosphate + CDP-1,2-dihexadecanoylglycerol <=> CMP + Phosphatidylglycerophosphate dihexadecanoyl in the cytosol. Phosphatidylglycerol synthase (n-C16:0) (EC 2.7.8.5), no gene assigned.
- Undecaprenyl-diphospho-N-acetylmuramoyl-(N-acetylglucosamine)-L-alanyl-gamma-D-glutamyl-L-lysyl-D-alanyl-D-alanine + Undecaprenyl-diphospho-N-acetylmuramoyl--N-acetylglucosamine-L-ala-D-glu-meso-2-6-diaminopimeloyl-D-ala-D-ala + 4 ATP + H2O => generic peptidoglycan (mass) + Bactoprenyl diphosphate + 0.5 D-Alanine + 4 ADP + 4 Phosphate in the cytosol. Peptidoglycan synthesis, no gene assigned.
- 0.05 Teichoic acid + 1.5 generic peptidoglycan (mass) => Cell Wall polymer in the cytosol. Gram positive cell wall biosynthesis, no gene assigned.
- L-Tryptophan + 4-methylthio 2-oxobutyrate => L-Methionine + p-hydroxyphenylpyruvate in the cytosol. Aminotransferase, no gene assigned.
- CDP-1,2-dihexadecanoylglycerol + L-Inositol <=> CMP + H+ + 1-Phosphatidyl-myo-inositol in the cytosol. CDP diacylglycerol inositon 3-phosphatidyltransferase, no gene assigned.
- 1-Phosphatidyl-myo-inositol + H2O <=> 1,2-Diacyl-sn-glycerol dihexadecanoyl + H+ + Inositol 1-phosphate in the cytosol. phospholipase C, no gene assigned.
- UDP-glucose + 1,2-Diacyl-sn-glycerol dihexadecanoyl <=> UDP + Monoglucosyl-1,2 dipalmitoylglycerol in the cytosol. palmitoyl-UDP-glucosyltransferase (monoglucosyl), no gene assigned.
- UDP-glucose + Monoglucosyl-1,2 dipalmitoylglycerol <=> UDP + Diglucosyl-1,2 dipalmitoylglycerol in the cytosol. palmitoyl-UDP-glucosyltransferase (diglucosyl), no gene assigned.
- dATP + 0.5 dCTP + TTP + 0.5 dGTP + 4 ATP + H2O => DNA replication + 4 ADP + 4 Phosphate + PPi in the cytosol. DNA replication, no gene assigned.
- 1,2-Diacyl-sn-glycerol ditetradecanoyl + UDP-glucose <=> UDP + Monoglucosyl-1,2 dimyristoylglycerol in the cytosol. myristoyl-UDP-glucosyltransferase (monoglucosyl), no gene assigned.
- UDP-glucose + Monoglucosyl-1,2 dimyristoylglycerol <=> UDP + Diglucosyl-1,2 dimyristoylglycerol in the cytosol. myristoyl-UDP-glucosyltransferase (diglucosyl), no gene assigned.
- N-Acetyl-beta-D-mannosaminyl-1,4-N-acetyl-D- glucosaminyldiphosphoundecaprenol + CDPglycerol => Teichoic acid + CMP in the cytosol. Teichoic acid biosynthesis, no gene assigned.
- 0.5 CTP + 0.5 UTP + 2 ATP + 0.5 GTP + H2O => RNA transcription + 2 ADP + 2 Phosphate + PPi in the cytosol. RNA transcription, no gene assigned.
- iron-III--chelated-carboxymycobactin-T--R8-carbon--final-carbon-is-carboxyl-group <=> carboxymycobactin-T--R8-carbon--final-carbon-is-carboxyl-group + fe3 in the cytosol. carboxymycobactin-Fe3-unloading, no gene assigned.
- ATP + 2 NADP + 3 O2 + 2 L-Lysine + L-Serine + SALC + (R)-3-Hydroxybutanoate + Octanoyl-CoA <=> 5 H2O + 2 NADPH + ADP + Phosphate + CoA + CO2 + 4 H+ + carboxymycobactin-T--R8-carbon--final-carbon-is-carboxyl-group in the cytosol. carboxymycobactin-synthesis, no gene assigned.
- 10 2-Oxoglutarate + 10 L-Glutamine + 20 H+ + 7 Reducedferredoxin <=> 20 L-Glutamate + 7 Oxidizedferredoxin in the cytosol. L Glutamate Ferredoxin Oxidoreductase Transaminating, no gene assigned.
- 30 UDP-N-acetyl-D-galactosamine + 30 H2O + 30 UDP-glucose <=> tcam + 30 UDP + 60 H+ + 30 UMP in the cytosol. Minor Teichoic Acid Synthesis (N=30), no gene assigned.
- H2O + 30 UDP-glucose + 30 UDP-N-acetyl-D-galactosamine <=> 30 UDP + 30 H+ + 30 UMP + tcam in the cytosol. TECA4S, no gene assigned.
- CoA => Acetyl-CoA + Choline in the cytosol. rxn42256_c (EC 2.3.1.6), no gene assigned.
- H2O + 2 O2 + Choline => 2 H2O2 + H+ + BET in the cytosol. choline oxidase (EC 1.1.3.17), no gene assigned.
- L-Tyrosine <=> Phenol + Dehydroalanine in the cytosol. rxn44864_c, no gene assigned.
- <=> ATP + ADP in the cytosol. Trans-Rxn4Lz-6924.Cd, no gene assigned.
- 3 Fumarate + ProtoporphyrinogenIX <=> 3 Succinate + Protoporphyrin in the cytosol. protoporphyrinogen oxidase (anaerobic) (EC 1.3.3.4), no gene assigned.
- NAD + 2-Isopropylmalate => NADH + CO2 + 4MOP in the cytosol. 3-isopropylmalate dehydrogenase, no gene assigned.
- H2O [extracellular] + ATP [cytosol] + 2 K+ [extracellular] + 3 Na+ [extracellular] <=> ADP [cytosol] + Phosphate [cytosol] + H+ [cytosol] + 2 K+ [cytosol] + 3 Na+ [cytosol]. Sodium Pump (EC 3.6.3.9, 7.2.2.l), no gene assigned.
- 40 H2O + 40 ATP + N2 + 12 Reduced-ferredoxins <=> 40 ADP + 40 Phosphate + 2 NH3 + 26 H+ + 3 H2 + 12 Oxidized-ferredoxins in the cytosol. rxn41598_c (EC 1.18.6.2), no gene assigned.
- 50 ATP + 50 Glucose-1-phosphate <=> 50 ADP + 50 PPi + Starch in the cytosol. ADP Glucose Pyrophosphorylase (EC 2.7.7.27), no gene assigned.
- 2 Phosphatidylglycerol dioctadecanoyl <=> cardiolipin tetraoctadecanoyl + Glycerol in the cytosol. cardiolipin synthase (periplasmic, n-C18:0), no gene assigned.
- cardiolipin tetraoctadecanoyl + H2O <=> 1,2-dioctadecanoyl-sn-glycerol 3-phosphate + Phosphatidylglycerol dioctadecanoyl in the cytosol. cardiolipin hydrolase (periplasm, n-C18:0), no gene assigned.